iJV803_M_album_BG8_GEM_R_full_version_updated (bgreen0202/Biol499): Glycine, serine and threonine metabolism
Organism: an organism or community that the file does not name
22 reactions and 30 genes.
The model file names no subsystems; reactions are grouped by the subsystem or pathway that their identifiers have in BiGG, VMH, KEGG or MetaCyc, so a group may be only a fragment of its pathway.

- ATP-c + L-Aspartate-c → ADP-c + 4-Phospho-L-aspartate-c in the cytosol. ATP:L-aspartate 4-phosphotransferase (EC 2.7.2.4), encoded by Malb_1020 or Malb_558.
- H-e + NADPH-c + 4-Phospho-L-aspartate-c → Phosphate-e + NADP-c + L-Aspartate4-semialdehyde-c in the cytosol. L-Aspartate-4-semialdehyde:NADP+ oxidoreductase (phosphorylating) (EC 1.2.1.11), encoded by Malb_1963 or Malb_1963.
- NAD-c + L-Homoserine-c ⇌ H-e + NADH-c + L-Aspartate4-semialdehyde-c in the cytosol. L-Homoserine:NAD+ oxidoreductase (EC 1.1.1.3), encoded by Malb_1786 or Malb_1786.
- NAD-c + Dihydrolipolprotein-c ⇌ H-e + NADH-c + Lipoylprotein-c in the cytosol. dihydrolipoylprotein:NAD+ oxidoreductase (EC 1.8.1.4), encoded by (Malb_2846 and Malb_1475) or Malb_1475.
- NADP-c + Choline-c ⇌ H-e + NADPH-c + Betaine-aldehyde-c in the cytosol. rxn12191 (EC 1.1.1.-, 1.1.1.1), encoded by Malb_1345 or Malb_1567 or Malb_1011.
- NAD-c + Choline-c ⇌ H-e + NADH-c + Betaine-aldehyde-c in the cytosol. choline dehydrogenase (EC 1.1.1.1), encoded by Malb_1125 or Malb_1011 or Malb_1567 or Malb_1345.
- NADP-c + L-Homoserine-c ⇌ H-e + NADPH-c + L-Aspartate4-semialdehyde-c in the cytosol. L-Homoserine:NADP+ oxidoreductase (EC 1.1.1.3), encoded by Malb_1786 or Malb_1786.
- H-e + Glycine-c + Lipoylprotein-c → CO2-e + Aminomethyldihydrolipoylprotein-c in the cytosol. glycine:lipoylprotein oxidoreductase (decarboxylating and (EC 1.4.4.2), encoded by Malb_2846.
- Tetrahydrofolate-c + Aminomethyldihydrolipoylprotein-c → NH3-e + 5-10-Methylenetetrahydrofolate-c + Dihydrolipolprotein-c in the cytosol. S-aminomethyldihydrolipoylprotein:(6S)-tetrahydrofolate (EC 2.1.2.10), encoded by Malb_2941 and Malb_1475.
- Glycine-c + H2O-e + 5-10-Methylenetetrahydrofolate-c ⇌ L-Serine-c + Tetrahydrofolate-c in the cytosol. 5,10-Methylenetetrahydrofolate:glycine hydroxymethyltransferase (EC 2.1.2.1), encoded by Malb_3507.
- L-Serine-c → Pyruvate-c + NH3-e in the cytosol. L-serine ammonia-lyase (EC 4.2.1.13, 4.3.1.17, 4.3.1.19), encoded by Malb_2304 and Malb_2304.
- L-Serine-c + Indoleglycerol-phosphate-c → H2O-e + Glyceraldehyde3-phosphate-c + L-Tryptophan-c in the cytosol. L-Serine hydro-lyase (adding indoleglycerol-phosphate) (EC 4.2.1.20), encoded by (Malb_3487 and Malb_3816) or Malb_1303.
- Glycine-c + H2O-e + O2-e → H2O2-c + NH3-e + Glyoxalate-c in the cytosol. Aminoacetic acid:oxygen oxidoreductase (deaminating) (EC 1.4.3.19, 1.4.3.2, 1.4.3.3), encoded by Malb_4152.
- L-Serine-c + Glyoxalate-c → Glycine-c + Hydroxypyruvate-c in the cytosol. L-Serine:glyoxylate aminotransferase (EC 2.6.1.45), encoded by Malb_3516.
- Glycine-c + L-Arginine-c ⇌ Ornithine-c + Glycocyamine-c in the cytosol. L-Arginine:glycine amidinotransferase (EC 2.1.4.1), encoded by Malb_1557 or Malb_842.
- Glycine-c + Acetyl-CoA-c ⇌ CoA-c + L-2-Amino-acetoacetate-c in the cytosol. Succinyl-CoA:glycine C-succinyl-transferase(decarboxylating) (EC 2.3.1.29), encoded by Malb_510.
- NAD-c + L-Threonine-c ⇌ H-e + NADH-c + L-2-Amino-acetoacetate-c in the cytosol. L-Threonine:NAD+ oxidoreductase (EC 1.1.1.103), encoded by Malb_956 or Malb_956.
- NAD-c + 3-Phosphoglycerate-c ⇌ H-e + NADH-c + 3-Phosphonooxypyruvate-c in the cytosol. 3-Phospho-D-glycerate:NAD+ 2-oxidoreductase (EC 1.1.1.95), encoded by Malb_3549 or Malb_2302.
- 2-Oxoglutarate-c + phosphoserine-c ⇌ L-Glutamate-c + 3-Phosphonooxypyruvate-c in the cytosol. 3-Phosphoserine:2-oxoglutarate aminotransferase (EC 2.6.1.52), encoded by Malb_4054.
- H2O-e + phosphoserine-c → Phosphate-e + L-Serine-c in the cytosol. L-O-Phosphoserine phosphohydrolase (EC 3.1.3.3), encoded by Malb_2506 or Malb_2729 or Malb_4064.
- H2O-e + O-Phospho-L-homoserine-c → Phosphate-e + L-Threonine-c in the cytosol. O-Phospho-L-homoserine phospho-lyase (adding water) (EC 4.2.3.1, 4.2.99.2), encoded by Malb_1928.
- ATP-c + Glycerate-c → H-e + ADP-c + 3-Phosphoglycerate-c in the cytosol. ATP:(R)-glycerate 3-phosphotransferase (EC 2.7.1.31), encoded by Malb_3796.

Genes: Malb_2304, Malb_2846, Malb_1475, Malb_1020, Malb_558, Malb_3796, Malb_3507, Malb_4152, Malb_1786, Malb_1963, Malb_1557, Malb_842, Malb_2506, Malb_2729, Malb_4064, Malb_1345, Malb_1567, Malb_1011, Malb_1928, Malb_3549, Malb_2302, Malb_2941, Malb_956, Malb_1125, Malb_3487, Malb_3816, Malb_1303, Malb_510, Malb_4054, Malb_3516